# Selenocompound metabolism - Chlamydia trachomatis E/Bour
KEGG pathway ctrb00450
Organism: Chlamydia trachomatis E/Bour (Prokaryotes > Bacteria > Chlamydiota > Chlamydia)
The steps and any description are KEGG's general ones. This genome's genes are matched to them by orthology.
Class: Metabolism > Metabolism of other amino acids

## Reactions
* L-Selenocysteine => L-Alanine + Hydrogen selenide. L-Selenocysteine + Reduced acceptor <=> Hydrogen selenide + L-Alanine + Acceptor (R03599, EC 4.4.1.16). Catalysed by cysteine desulfurase / selenocysteine lyase: BOUR_00735.
* L-Selenomethionine => Selenomethionyl-tRNA(Met). ATP + L-Selenomethionine + tRNA(Met) <=> AMP + Diphosphate + Selenomethionyl-tRNA(Met) (R04773, EC 6.1.1.10). Catalysed by methionyl-tRNA synthetase: BOUR_00034.
* Selenite => Hydrogen selenide. Hydrogen selenide + 3 NADP+ + 3 H2O <=> Selenite + 3 NADPH + 5 H+ (R03596, EC 1.8.1.9). Catalysed by thioredoxin reductase (NADPH): BOUR_00101.
* Methylselenic acid => Methaneselenol. 2 NADPH + 2 H+ + Methylselenic acid <=> 2 NADP+ + 2 H2O + Methaneselenol (R09372, EC 1.8.1.9). Catalysed by thioredoxin reductase (NADPH): BOUR_00101.
